The Consensus Genome-Scale Metabolic Model of Yeast (hongzhonglu/digital_cell_course): Amino sugar and nucleotide sugar metabolism
Organism: Saccharomyces cerevisiae S288C
7 reactions and 8 genes.

- UDP-N-acetyl-alpha-D-glucosamine => chitin + H+ + UDP in the cytoplasm. chitin synthase (EC 2.4.1.16), encoded by CHS3 [YBR023C] or CHS2 [YBR038W] or CHS1 [YNL192W]. PMID 16408321.
- alpha-D-glucosamine 1-phosphate <=> alpha-D-glucosamine 6-phosphate in the cytoplasm. phosphoglucosamine mutase (EC 5.4.2.3), encoded by PCM1 [YEL058W]. PMID 8174553.
- alpha-D-glucosamine 6-phosphate + H2O => ammonium + D-fructose 6-phosphate in the cytoplasm. glucosamine-6-phosphate deaminase, no gene assigned. PMID 369615.
- acetyl-CoA + alpha-D-glucosamine 6-phosphate => CoA + H+ + N-acetyl-D-glucosamine 6-phosphate in the cytoplasm. N-acetylglucosamine-6-phosphate synthase (EC 2.3.1.4), encoded by GNA1 [YFL017C]. PMID 9867860. alternative MetaNetX ID MNXR124394 (PR #220) | rxnDirection curated (PR #227)
- N-acetyl-D-glucosamine 6-phosphate <=> N-acetyl-alpha-D-glucosamine 1-phosphate in the cytoplasm. phosphoacetylglucosamine mutase (EC 5.4.2.3), encoded by PCM1 [YEL058W]. PMID 8174553.
- NADH + 2 Ferricytochrome b5 <=> H+ + NAD + 2 Ferrocytochrome b5 in the endoplasmic reticulum membrane. NADH:ferricytochrome-b5 oxidoreductase (EC 1.6.2.2), encoded by CBR1 [YIL043C] or PGA3 [YML125C]. added after new annotation (PR #142)
- NADH + 2 Ferricytochrome b5 <=> H+ + NAD + 2 Ferrocytochrome b5 in the mitochondrion. NADH-cytochrome b5 reductase 1 (EC 1.6.2.2) (Microsomal cytochrome b reductase) (P35), encoded by CBR1 [YIL043C] or MCR1 [YKL150W] or PGA3 [YML125C]. added after new annotation (PR #142)